# 2-Oxocarboxylic acid metabolism - Aureispira anguillae
KEGG pathway aup01210
Organism: Aureispira anguillae (Prokaryotes > Bacteria > Bacteroidota > Aureispira)
Projected from a reference pathway through KEGG orthologs, so not all of it need apply to this organism.
Only part of this genome's gene assignments is listed here.
Class: Pathway map

2-Oxocarboxylic acids, also called 2-oxo acids and alpha-keto acids, are the most elementary set of metabolites that includes pyruvate (2-oxopropanoate), 2-oxobutanoate, oxaloacetate (2-oxosuccinate) and 2-oxoglutarate. This diagram illustrates the architecture of chain extension and modification reaction modules for 2-oxocarboxylic acids. The chain extension module RM001 is a tricarboxylic pathway where acetyl-CoA derived carbon is used to extend the chain length by one. The chain modification modules RM002 (including RM032) and RM033, together with a reductive amination step (RC00006 or RC00036), generate basic and branched-chain amino acids, respectively. The modification module RM030 is used in the biosynthesis of glucosinolates, a class of plant secondary metabolites, for conversion to oxime followed by addition of thio-glucose moiety. Furthermore, the chain extension from 2-oxoadipate to 2-oxosuberate is followed by coenzyme B biosynthesis in methonogenic archaea.

Valine/isoleucine biosynthesis, pyruvate => valine / 2-oxobutanoate => isoleucine (module M00019, complete in this genome):
1) Pyruvate => (S)-2-Acetolactate. (S)-2-Acetolactate + CO2 <=> 2 Pyruvate (R00226, EC 2.2.1.6). Catalysed by acetolactate synthase I/II/III large subunit: AsAng_0026520; acetolactate synthase I/III small subunit: AsAng_0026510.
2) (S)-2-Acetolactate <=> 3-Hydroxy-3-methyl-2-oxobutanoic acid (R05071, EC 1.1.1.86). Catalysed by ketol-acid reductoisomerase: AsAng_0026500.
3) 3-Hydroxy-3-methyl-2-oxobutanoic acid => (R)-2,3-Dihydroxy-3-methylbutanoate. (R)-2,3-Dihydroxy-3-methylbutanoate + NADP+ <=> 3-Hydroxy-3-methyl-2-oxobutanoic acid + NADPH + H+ (R04440, EC 1.1.1.86). Catalysed by ketol-acid reductoisomerase: AsAng_0026500.
Alternative to steps 2-3: (S)-2-Acetolactate => (R)-2,3-Dihydroxy-3-methylbutanoate. (R)-2,3-Dihydroxy-3-methylbutanoate + NADP+ <=> (S)-2-Acetolactate + NADPH + H+ (R04439, EC 1.1.1.86). Catalysed by ketol-acid reductoisomerase: AsAng_0026500.
4) (R)-2,3-Dihydroxy-3-methylbutanoate => 3-Methyl-2-oxobutanoic acid. (R)-2,3-Dihydroxy-3-methylbutanoate <=> 3-Methyl-2-oxobutanoic acid + H2O (R04441, EC 4.2.1.9). Catalysed by dihydroxy-acid dehydratase: AsAng_0026530.
5) 3-Methyl-2-oxobutanoic acid <=> L-Valine. L-Valine + 2-Oxoglutarate <=> 3-Methyl-2-oxobutanoic acid + L-Glutamate (R01214, EC 2.6.1.42). Catalysed by branched-chain amino acid aminotransferase: AsAng_0013410.
6) New starting compound: 2-Oxobutanoate => (S)-2-Aceto-2-hydroxybutanoate. Pyruvate + 2-Oxobutanoate <=> (S)-2-Aceto-2-hydroxybutanoate + CO2 (R08648, EC 2.2.1.6). Catalysed by acetolactate synthase I/II/III large subunit: AsAng_0026520; acetolactate synthase I/III small subunit: AsAng_0026510.
7) (S)-2-Aceto-2-hydroxybutanoate <=> (R)-3-Hydroxy-3-methyl-2-oxopentanoate (R05069, EC 1.1.1.86). Catalysed by ketol-acid reductoisomerase: AsAng_0026500.
8) (R)-3-Hydroxy-3-methyl-2-oxopentanoate => (R)-2,3-Dihydroxy-3-methylpentanoate. (R)-2,3-Dihydroxy-3-methylpentanoate + NADP+ <=> (R)-3-Hydroxy-3-methyl-2-oxopentanoate + NADPH + H+ (R05068, EC 1.1.1.86). Catalysed by ketol-acid reductoisomerase: AsAng_0026500.
9) (R)-2,3-Dihydroxy-3-methylpentanoate => (S)-3-Methyl-2-oxopentanoic acid. (R)-2,3-Dihydroxy-3-methylpentanoate <=> (S)-3-Methyl-2-oxopentanoic acid + H2O (R05070, EC 4.2.1.9). Catalysed by dihydroxy-acid dehydratase: AsAng_0026530.
10) (S)-3-Methyl-2-oxopentanoic acid <=> L-Isoleucine. L-Isoleucine + 2-Oxoglutarate <=> (S)-3-Methyl-2-oxopentanoic acid + L-Glutamate (R02199, EC 2.6.1.42). Catalysed by branched-chain amino acid aminotransferase: AsAng_0013410.

Citrate cycle, first carbon oxidation, oxaloacetate => 2-oxoglutarate (module M00010, complete in this genome):
1) Oxaloacetate + Acetyl-CoA => Citrate. Citrate + CoA <=> Acetyl-CoA + H2O + Oxaloacetate (R00351, EC 2.3.3.1). Catalysed by citrate synthase: AsAng_0044730.
2) Citrate => Isocitrate. Citrate <=> cis-Aconitate + H2O (R01325, EC 4.2.1.3). Catalysed by aconitate hydratase: AsAng_0024870. Then: Isocitrate <=> cis-Aconitate + H2O (R01900, EC 4.2.1.3). Catalysed by aconitate hydratase: AsAng_0024870. Alternatively: Citrate <=> Isocitrate (R01324, EC 4.2.1.3). Catalysed by aconitate hydratase: AsAng_0024870.
3) Isocitrate => 2-Oxoglutarate. Isocitrate + NADP+ <=> Oxalosuccinate + NADPH + H+ (R01899, EC 1.1.1.42). Catalysed by isocitrate dehydrogenase: AsAng_0058120. Then: Oxalosuccinate <=> 2-Oxoglutarate + CO2 (R00268, EC 1.1.1.42). Catalysed by isocitrate dehydrogenase: AsAng_0058120. Alternatively: Isocitrate + NADP+ <=> 2-Oxoglutarate + CO2 + NADPH + H+ (R00267, EC 1.1.1.42). Catalysed by isocitrate dehydrogenase: AsAng_0058120.

Leucine biosynthesis, 2-oxoisovalerate => 2-oxoisocaproate (module M00432, complete in this genome):
1) 3-Methyl-2-oxobutanoic acid + Acetyl-CoA => alpha-Isopropylmalate. alpha-Isopropylmalate + CoA <=> Acetyl-CoA + 3-Methyl-2-oxobutanoic acid + H2O (R01213, EC 2.3.3.13). Catalysed by 2-isopropylmalate synthase: AsAng_0042030.
2) alpha-Isopropylmalate => (2R,3S)-3-Isopropylmalate. alpha-Isopropylmalate <=> 2-Isopropylmaleate + H2O (R03968, EC 4.2.1.33). Catalysed by 3-isopropylmalate/(R)-2-methylmalate dehydratase large subunit: AsAng_0042020; 3-isopropylmalate/(R)-2-methylmalate dehydratase small subunit: AsAng_0042010. Then: (2R,3S)-3-Isopropylmalate <=> 2-Isopropylmaleate + H2O (R04001, EC 4.2.1.33). Catalysed by 3-isopropylmalate/(R)-2-methylmalate dehydratase large subunit: AsAng_0042020; 3-isopropylmalate/(R)-2-methylmalate dehydratase small subunit: AsAng_0042010.
3) (2R,3S)-3-Isopropylmalate => 4-Methyl-2-oxopentanoate. (2R,3S)-3-Isopropylmalate + NAD+ <=> (2S)-2-Isopropyl-3-oxosuccinate + NADH + H+ (R04426, EC 1.1.1.85). Catalysed by 3-isopropylmalate dehydrogenase: AsAng_0042000. Then: 4-Methyl-2-oxopentanoate + CO2 <=> (2S)-2-Isopropyl-3-oxosuccinate (R01652). Non-enzymatic.

Isoleucine biosynthesis, pyruvate => 2-oxobutanoate (module M00535, partly present):
1) Pyruvate => (R)-2-Methylmalate. Reaction R07399.
2) (R)-2-Methylmalate => 2-Methylmaleate. (R)-2-Methylmalate <=> 2-Methylmaleate + H2O (R03896, EC 4.2.1.35). Catalysed by 3-isopropylmalate/(R)-2-methylmalate dehydratase large subunit: AsAng_0042020; 3-isopropylmalate/(R)-2-methylmalate dehydratase small subunit: AsAng_0042010.
3) 2-Methylmaleate => D-erythro-3-Methylmalate. 2-Methylmaleate + H2O <=> D-erythro-3-Methylmalate (R03898, EC 4.2.1.35). Catalysed by 3-isopropylmalate/(R)-2-methylmalate dehydratase large subunit: AsAng_0042020; 3-isopropylmalate/(R)-2-methylmalate dehydratase small subunit: AsAng_0042010.
4) D-erythro-3-Methylmalate => 2-Oxobutanoate. 2-Oxobutanoate + CO2 + NADH + H+ <=> D-erythro-3-Methylmalate + NAD+ (R00994, EC 1.1.1.85). Catalysed by 3-isopropylmalate dehydrogenase: AsAng_0042000.

Further reactions:
N-Acetyl-L-glutamate 5-phosphate => N-Acetyl-L-glutamate 5-semialdehyde. N-Acetyl-L-glutamate 5-semialdehyde + Orthophosphate + NADP+ <=> N-Acetyl-L-glutamate 5-phosphate + NADPH + H+ (R03443, EC 1.2.1.38). Catalysed by N-acetyl-gamma-glutamyl-phosphate reductase: AsAng_0046800.
N-Acetyl-L-glutamate 5-semialdehyde => N-Acetylornithine. N-Acetylornithine + 2-Oxoglutarate <=> N-Acetyl-L-glutamate 5-semialdehyde + L-Glutamate (R02283, EC 2.6.1.11). Catalysed by acetylornithine/N-succinyldiaminopimelate aminotransferase: AsAng_0046810.
L-Aspartate => 4-Phospho-L-aspartate. ATP + L-Aspartate <=> ADP + 4-Phospho-L-aspartate (R00480, EC 2.7.2.4). Catalysed by aspartate kinase: AsAng_0026370.
4-Phospho-L-aspartate => L-Aspartate 4-semialdehyde. L-Aspartate 4-semialdehyde + Orthophosphate + NADP+ <=> 4-Phospho-L-aspartate + NADPH + H+ (R02291, EC 1.2.1.11). Catalysed by aspartate-semialdehyde dehydrogenase: AsAng_0055140.
Links 2-Oxoglutarate + L-Phenylalanine and L-Glutamate + Phenylpyruvate. L-Phenylalanine + 2-Oxoglutarate <=> Phenylpyruvate + L-Glutamate (R00694, EC 2.6.1.1). Catalysed by aspartate aminotransferase: AsAng_0004790, AsAng_0007180.
Links 2-Oxoglutarate + L-Tyrosine and L-Glutamate + 3-(4-Hydroxyphenyl)pyruvate. L-Tyrosine + 2-Oxoglutarate <=> 3-(4-Hydroxyphenyl)pyruvate + L-Glutamate (R00734, EC 2.6.1.1). Catalysed by aspartate aminotransferase: AsAng_0004790, AsAng_0007180.
2-Oxoglutarate => Succinyl-CoA. 2-Oxoglutarate + CoA + NAD+ <=> Succinyl-CoA + CO2 + NADH + H+ (R08549, EC 1.2.1.105). Catalysed by 2-oxoglutarate dehydrogenase E1 component: AsAng_0047030; dihydrolipoyl dehydrogenase: AsAng_0024720, AsAng_0057740; 2-oxoglutarate dehydrogenase E2 component (dihydrolipoamide succinyltransferase): AsAng_0056850, AsAng_0057590.
2-Oxoadipate => Glutaryl-CoA. 2-Oxoadipate + CoA + NAD+ <=> Glutaryl-CoA + CO2 + NADH + H+ (R01933, EC 1.2.1.-). Catalysed by dihydrolipoyl dehydrogenase: AsAng_0024720, AsAng_0057740; 2-oxoglutarate dehydrogenase E2 component (dihydrolipoamide succinyltransferase): AsAng_0056850, AsAng_0057590.
Pyruvate => Acetyl-CoA. Pyruvate + CoA + NAD+ <=> Acetyl-CoA + CO2 + NADH + H+ (R00209, EC 1.2.1.104). Catalysed by pyruvate dehydrogenase E1 component subunit alpha: AsAng_0028260; pyruvate dehydrogenase E1 component subunit beta: AsAng_0039730; dihydrolipoyl dehydrogenase: AsAng_0024720, AsAng_0057740; pyruvate dehydrogenase E2 component (dihydrolipoyllysine-residue acetyltransferase): AsAng_0056790.
3-Methyl-2-oxobutanoic acid => 2-Methylpropanoyl-CoA. 3-Methyl-2-oxobutanoic acid + CoA + NAD+ <=> 2-Methylpropanoyl-CoA + CO2 + NADH + H+ (R01210, EC 1.2.1.25). Catalysed by dihydrolipoyl dehydrogenase: AsAng_0024720, AsAng_0057740; 2-oxoisovalerate dehydrogenase E1 component: AsAng_0051240.
2-Oxobutanoate <=> (S)-2-Aminobutanoate. (S)-2-Aminobutanoate + 2-Oxoglutarate <=> 2-Oxobutanoate + L-Glutamate (R10991, EC 2.6.1.42). Catalysed by branched-chain amino acid aminotransferase: AsAng_0013410.
(S)-3-Methyl-2-oxopentanoic acid => (S)-2-Methylbutanoyl-CoA. (S)-3-Methyl-2-oxopentanoic acid + CoA + NAD+ <=> (S)-2-Methylbutanoyl-CoA + CO2 + NADH + H+ (R03171, EC 1.2.1.25). Catalysed by dihydrolipoyl dehydrogenase: AsAng_0024720, AsAng_0057740; 2-oxoisovalerate dehydrogenase E1 component: AsAng_0051240.
Oxaloacetate <=> L-Aspartate. L-Aspartate + 2-Oxoglutarate <=> Oxaloacetate + L-Glutamate (R00355, EC 2.6.1.1). Catalysed by aspartate aminotransferase: AsAng_0004790, AsAng_0007180.
alpha-Isopropylmalate => (2R,3S)-3-Isopropylmalate. (2R,3S)-3-Isopropylmalate <=> alpha-Isopropylmalate (R10170, EC 4.2.1.33). Catalysed by 3-isopropylmalate/(R)-2-methylmalate dehydratase large subunit: AsAng_0042020; 3-isopropylmalate/(R)-2-methylmalate dehydratase small subunit: AsAng_0042010.
(2R,3S)-3-Isopropylmalate => 4-Methyl-2-oxopentanoate. (2R,3S)-3-Isopropylmalate + NAD+ <=> 4-Methyl-2-oxopentanoate + CO2 + NADH + H+ (R10052, EC 1.1.1.85). Catalysed by 3-isopropylmalate dehydrogenase: AsAng_0042000.
4-Methyl-2-oxopentanoate <=> L-Leucine. L-Leucine + 2-Oxoglutarate <=> 4-Methyl-2-oxopentanoate + L-Glutamate (R01090, EC 2.6.1.42). Catalysed by branched-chain amino acid aminotransferase: AsAng_0013410.
4-Methyl-2-oxopentanoate => 3-Methylbutanoyl-CoA. 4-Methyl-2-oxopentanoate + CoA + NAD+ <=> 3-Methylbutanoyl-CoA + CO2 + NADH + H+ (R01651, EC 1.2.1.25). Catalysed by dihydrolipoyl dehydrogenase: AsAng_0024720, AsAng_0057740; 2-oxoisovalerate dehydrogenase E1 component: AsAng_0051240.
2-(2'-Methylthio)ethylmalic acid <=> 3-(2'-Methylthio)ethylmalic acid (R08620, EC 4.2.1.170). Catalysed by 3-isopropylmalate/(R)-2-methylmalate dehydratase large subunit: AsAng_0042020.
Links 2-Oxo-5-methylthiopentanoic acid and Homomethionine. 2-Oxo-5-methylthiopentanoic acid + L-Amino acid <=> Homomethionine + 2-Oxo acid (R08622, EC 2.6.1.-). Catalysed by branched-chain amino acid aminotransferase: AsAng_0013410.
2-(3'-Methylthio)propylmalic acid <=> 3-(3'-Methylthio)propylmalic acid (R08624, EC 4.2.1.170). Catalysed by 3-isopropylmalate/(R)-2-methylmalate dehydratase large subunit: AsAng_0042020.
Links 2-Oxo-6-methylthiohexanoic acid and Dihomomethionine. 2-Oxo-6-methylthiohexanoic acid + L-Amino acid <=> Dihomomethionine + 2-Oxo acid (R08626, EC 2.6.1.-). Catalysed by branched-chain amino acid aminotransferase: AsAng_0013410.
2-(4'-Methylthio)butylmalic acid <=> 3-(4'-Methylthio)butylmalic acid (R08628, EC 4.2.1.170). Catalysed by 3-isopropylmalate/(R)-2-methylmalate dehydratase large subunit: AsAng_0042020.
2-(5'-Methylthio)pentylmalic acid <=> 3-(5'-Methylthio)pentylmalic acid (R08634, EC 4.2.1.170). Catalysed by 3-isopropylmalate/(R)-2-methylmalate dehydratase large subunit: AsAng_0042020.
2-(6'-Methylthio)hexylmalic acid <=> 3-(6'-Methylthio)hexylmalic acid (R08641, EC 4.2.1.170). Catalysed by 3-isopropylmalate/(R)-2-methylmalate dehydratase large subunit: AsAng_0042020.
2-(7'-Methylthio)heptylmalic acid <=> 3-(7'-Methylthio)heptylmalic acid (R08645, EC 4.2.1.170). Catalysed by 3-isopropylmalate/(R)-2-methylmalate dehydratase large subunit: AsAng_0042020.

Modules complete in this genome:
Valine/isoleucine biosynthesis, pyruvate => valine / 2-oxobutanoate => isoleucine (M00019)
Citrate cycle, first carbon oxidation, oxaloacetate => 2-oxoglutarate (M00010)
Leucine biosynthesis, 2-oxoisovalerate => 2-oxoisocaproate (M00432)
Pyruvate oxidation, pyruvate => acetyl-CoA (M00307)
